Pyruvate metabolism in Staphylococcus haemolyticus (strain JCSC1435)
Subsystem of Path2Models BMID000000140587, a genome-scale metabolic model of Staphylococcus haemolyticus (strain JCSC1435). It holds 42 reactions and 69 genes.
The model assigns no subsystems; reactions are grouped by the KEGG pathway of their KEGG reaction, so a group may be only a fragment of its pathway. Arrows are two-way because the pipeline did not curate directions.

reaction | equation | compartment | EC | gene rule | PMID
MNXR341_i: Acetyl-CoA:acetyl-CoA C-acetyltransferase | CoA + acetoacetyl-CoA(4-) <=> 2 acetyl-CoA(4-) | intracellular | 2.3.1.16, 2.3.1.9 | SH0510 or SH2417 | -
MNXR15075_i: acetyl-CoA:enzyme N6-(dihydrolipoyl)lysine S-acetyltransferase | dihydrolipoylprotein + acetyl-CoA(4-) <=> CoA + [Dihydrolipoyllysine-residue acetyltransferase] S-acetyldihydrolipoyllysine | intracellular | 2.3.1.12 | SH0226 or SH1857 or SH0223 or SH0224 or SH0225 or SH1397 or SH1856 or SH1858 or SH1859 | -
MNXR59470_i: R03270 | H(+) + [Dihydrolipoyllysine-residue acetyltransferase] S-acetyldihydrolipoyllysine + Thiamine diphosphate <=> 2-Hydroxyethyl-ThPP + Enzyme N6-(lipoyl)lysine | intracellular | 1.2.4.1 | SH0224 or SH0225 or SH1858 or SH1859 or SH0223 or SH0226 or SH1397 or SH1856 or SH1857 | -
MNXR59103_i: pyruvate:thiamin diphosphate acetaldehydetransferase (decarboxylating) | H(+) + H(+) + pyruvate + Thiamine diphosphate <=> CO(2) + 2-Hydroxyethyl-ThPP | intracellular | 1.2.4.1, 2.2.1.6, 4.1.1.1 | SH0224 or SH0225 or SH1858 or SH1859 or SH0461 or SH0978 or SH0979 or SH0223 or SH0226 or SH1397 or SH1856 or SH1857 or MetaCyc_GJX7_1913_MONOMER | -
MNXR4383_i: ATP:oxaloacetate carboxy-lyase (transphosphorylating;phosphoenolpyruvate-forming) | CO(2) + ADP + phosphoenolpyruvate <=> ATP + oxaloacetate | intracellular | 4.1.1.49 | SH1137 or MetaCyc_GJX7_1191_MONOMER | -
MNXR4112_i: Pyruvate:carbon-dioxide ligase (ADP-forming) | pyruvate + ATP + bicarbonate <=> H(+) + oxaloacetate + ADP + phosphate | intracellular | 6.4.1.1 | SH1838 or MetaCyc_GJX7_1893_MONOMER | -
MNXR59231_i: (S)-Malate:(acceptor) oxidoreductase | H(+) + FAD + (S)-malate <=> H(+) + FADH2 + oxaloacetate | intracellular | 1.1.5.4, 1.1.99.16 | SH0443 or SH0693 | -
MNXR6946_i: (S)-Lactate:oxaloacetate oxidoreductase | pyruvate + (S)-malate <=> (S)-lactate + oxaloacetate | intracellular | 1.1.99.7 | SH0525 | -
MNXR3215_i: (S)-Lactate:NAD+ oxidoreductase | H(+) + NADH(2-) + pyruvate <=> (S)-lactate + NAD(+) | intracellular | 1.1.1.27 | SH0525 or MetaCyc_GJX7_527_MONOMER | -
MNXR3204_i: (S)-lactaldehyde:NAD+ oxidoreductase | H2O + (S)-lactaldehyde + NAD(+) <=> 2 H(+) + NADH(2-) + (S)-lactate | intracellular | 1.2.1.-, 1.2.1.21, 1.2.1.22 | SH0552 | -
MNXR3190_i: (S)-Lactate:ferricytochrome-c 2-oxidoreductase | 2 H(+) + pyruvate + 2 ferrocytochrome c <=> (S)-lactate + 2 ferricytochrome c | intracellular | 1.1.2.3 | SH0525 | -
MNXR657_i: Acetaldehyde:NAD+ oxidoreductase | H2O + acetaldehyde + NAD(+) <=> 2 H(+) + NADH(2-) + acetate | intracellular | 1.17.1.4, 1.2.1.18, 1.2.1.19, 1.2.1.21, 1.2.1.22, 1.2.1.24, 1.2.1.28, 1.2.1.3, 1.2.1.31, 1.2.1.32, 1.2.1.36, 1.2.1.39, 1.2.1.41, 1.2.1.46, 1.2.1.47, 1.2.1.48, 1.2.1.5, 1.2.1.69, 1.2.1.8, 1.5.1.12 | SH0547 or SH0913 or SH1033 | -
MNXR390_i: ATP:acetate phosphotransferase | acetyl phosphate(2-) + ADP <=> acetate + ATP | intracellular | 2.7.2.1, 2.7.2.15 | SH1214 or MetaCyc_GJX7_1268_MONOMER | -
MNXR56306_i: ATP:acetate adenylyltransferase | H(+) + acetate + ATP <=> diphosphate(3-) + acetyl AMP | intracellular | 6.2.1.1 | SH0436 or SH1189 | -
MNXR56276_i: acetyl adenylate:CoA acetyltransferase | H(+) + AMP + acetyl-CoA(4-) <=> CoA + acetyl AMP | intracellular | 6.2.1.1 | SH0436 or SH1189 | -
MNXR4389_i: ATP:pyruvate,phosphate phosphotransferase | pyruvate + ATP + phosphate <=> H(+) + diphosphate(3-) + AMP + phosphoenolpyruvate | intracellular | 2.7.9.1 | SH0441 or MetaCyc_GJX7_443_MONOMER | -
MNXR4545_i: ATP:pyruvate 2-O-phosphotransferase | pyruvate + ATP <=> H(+) + ADP + phosphoenolpyruvate | intracellular | 2.7.1.40 | SH1227 or SH1445 or MetaCyc_GJX7_1281_MONOMER | -
MNXR15015_i: NTP:pyruvate O2-phosphotransferase | pyruvate + ribonucleoside triphosphate <=> ribonucleoside diphosphate + phosphoenolpyruvate | intracellular | 2.7.1.40 | SH1227 | -
MNXR4381_i: phosphate:oxaloacetate carboxy-lyase (adding phosphate;phosphoenolpyruvate-forming) | H(+) + oxaloacetate + phosphate <=> CO(2) + H2O + phosphoenolpyruvate | intracellular | 4.1.1.31 | SH1137 | -
MNXR3470_i: (S)-malate:NAD+ oxidoreductase (decarboxylating) | NAD(+) + (S)-malate <=> NADH(2-) + CO(2) + pyruvate | intracellular | 1.1.1.38, 1.1.1.39, 1.1.1.40, 4.1.1.3 | SH1223 or MetaCyc_GJX7_1277_MONOMER | -
MNXR4372_i: Pyruvate:oxygen 2-oxidoreductase (phosphorylating) | H(+) + pyruvate + dioxygen + phosphate <=> CO(2) + hydrogen peroxide + acetyl phosphate(2-) | intracellular | 1.2.3.3 | SH0519 or MetaCyc_GJX7_521_MONOMER | -
MNXR4502_i: acetyl-CoA:phosphate acetyltransferase | CoA + acetyl phosphate(2-) <=> acetyl-CoA(4-) + phosphate | intracellular | 2.3.1.8 | SH2404 or MetaCyc_GJX7_2462_MONOMER | -
MNXR3135_i: acetyl-CoA:3-methyl-2-oxobutanoate C-acetyltransferase (thioester-hydrolysing, carboxymethyl-forming) | H2O + acetyl-CoA(4-) + 3-methyl-2-oxobutanoate <=> H(+) + CoA + (2S)-2-isopropylmalate(2-) | intracellular | 2.3.3.13, 4.1.3.12 | SH0976 or MetaCyc_GJX7_992_MONOMER | -
MNXR358_i: Acetyl-CoA:carbon-dioxide ligase (ADP-forming) | H(+) + malonyl-CoA(5-) + ADP + phosphate <=> acetyl-CoA(4-) + ATP + bicarbonate | intracellular | 6.4.1.2 | SH1224 or SH1225 or SH1312 or SH1313 or SH1388 or SH1389 | -
MNXR4175_i: Acetyl-CoA:formate C-acetyltransferase | CoA + pyruvate <=> acetyl-CoA(4-) + formate | intracellular | 1.97.1.4, 2.3.1.54 | SH0223 or SH0224 or SH0225 or SH0226 or SH1397 or SH1856 or SH1857 or SH1858 or SH1859 | -
MNXR56605_i: pyruvate:ferredoxin 2-oxidoreductase (CoA-acetylating) | H(+) + CO(2) + reduced ferredoxin + acetyl-CoA(4-) <=> CoA + oxidized ferredoxin + pyruvate | intracellular | 1.2.7.-, 1.2.7.1 | SH0223 or SH0224 or SH0225 or SH0226 or SH1397 or SH1856 or SH1857 or SH1858 or SH1859 or MetaCyc_GJX7_1678_MONOMER | -
MNXR10051_i: pyruvaldehyde:NAD+ oxidoreductase | H2O + methylglyoxal + NAD(+) <=> 2 H(+) + NADH(2-) + pyruvate | intracellular | 1.2.1.22, 1.2.1.23, 1.2.1.8 | SH0552 | -
MNXR60456_i: enzyme N6-(dihydrolipoyl)lysine:NAD+ oxidoreductase | H(+) + NADH(2-) + Enzyme N6-(lipoyl)lysine <=> dihydrolipoylprotein + NAD(+) | intracellular | 1.8.1.4 | SH0223 or SH1397 or SH1856 or SH1492 or SH1493 or SH1623 or SH1624 or SH1398 or SH1399 or SH1400 or SH0224 or SH0225 or SH0226 or SH1857 or SH1858 or SH1859 | -
MNXR3212_i: (R)-Lactate:NAD+ oxidoreductase | H(+) + NADH(2-) + pyruvate <=> (R)-lactate + NAD(+) | intracellular | 1.1.1.28 | SH0493 or SH0545 or MetaCyc_GJX7_495_MONOMER or MetaCyc_GJX7_547_MONOMER | -
MNXR3464_i: (S)-malate:NAD+ oxidoreductase | H(+) + NADH(2-) + oxaloacetate <=> NAD(+) + (S)-malate | intracellular | 1.1.1.299, 1.1.1.37, 1.1.1.38 | MetaCyc_GJX7_527_MONOMER | -
MNXR2338_i: (S)-malate hydro-lyase (fumarate-forming) | H2O + fumarate(2-) <=> (S)-malate | intracellular | 4.2.1.2 | SH1111 or MetaCyc_GJX7_1157_MONOMER | -
MNXR3471_i: (S)-Malate:NADP+ oxidoreductase(oxaloacetate-decarboxylating) | CO(2) + pyruvate + NADPH <=> NADP(+) + (S)-malate | intracellular | 1.1.1.38, 1.1.1.39, 1.1.1.40, 4.1.1.3 | MetaCyc_GJX7_1277_MONOMER | -
MNXR658_i: Acetaldehyde:NADP+ oxidoreductase | H2O + NADP(+) + acetaldehyde <=> 2 H(+) + acetate + NADPH | intracellular | 1.2.1.3, 1.2.1.4, 1.2.1.5 | SH0547 or SH0913 or SH1033 | -
MNXR461_i: Acetyl phosphate phosphohydrolase | H2O + acetyl phosphate(2-) <=> H(+) + acetate + phosphate | intracellular | 3.6.1.7 | SH1507 | -
MNXR8294_i: diphosphate:acetate phosphotransferase | acetyl phosphate(2-) + phosphate <=> diphosphate(3-) + acetate | intracellular | 2.7.2.12 | SH1214 | -
MNXR9724_i: Acetate:CoA ligase (ADP-forming) | CoA + acetate + ATP <=> acetyl-CoA(4-) + ADP + phosphate | intracellular | 6.2.1.13 | SH0436 or SH1189 | -
MNXR353_i: acetaldehyde:NAD+ oxidoreductase (CoA-acetylating) | H(+) + NADH(2-) + acetyl-CoA(4-) <=> CoA + acetaldehyde + NAD(+) | intracellular | 1.2.1.10 | MetaCyc_GJX7_1049_MONOMER | -
MNXR3932_i: oxaloacetate carboxy-lyase (pyruvate-forming) | H(+) + oxaloacetate <=> CO(2) + pyruvate | intracellular | 1.1.1.38, 1.1.1.40, 4.1.1.-, 4.1.1.3 | SH1838 | -
MNXR55831_i: GTP:oxaloacetate carboxy-lyase (adding GTP;phosphoenolpyruvate-forming) | H(+) + oxaloacetate + GTP <=> CO(2) + GDP(2-) + phosphoenolpyruvate | intracellular | 4.1.1.32 | SH1137 | -
MNXR57656_i: ITP:oxaloacetate carboxy-lyase (adding ITP; phosphoenolpyruvate-forming) | H(+) + CO(2) + phosphoenolpyruvate + IDP <=> ITP(3-) + oxaloacetate | intracellular | 4.1.1.32, 4.1.1.49 | SH1137 | -
MNXR4414_i: ATP:pyruvate,water phosphotransferase | H2O + pyruvate + ATP <=> 2 H(+) + AMP + phosphoenolpyruvate + phosphate | intracellular | 2.7.9.2 | SH1227 | -
MNXR35686_i: Succinate:ubiquinone oxidoreductase | succinate(2-) + Ubiquinone <=> Ubiquinol + fumarate(2-) | intracellular | 1.3.5.1 | SH1812 or SH1813 or SH1814 | -